Cardiolipin Biosynthesis CL(14:0/14:1(11Z)/16:1(11Z)/28:0) (PW008373)

Organism: Saccharomyces cerevisiae S288C
Source: YMDB

Reactions of these enzymes among the pathway's metabolites:
1. PA(14:0/14:1(11Z)) + Hydrogen Ion + Cytidine triphosphate => Pyrophosphate + CDP-DG(14:0/14:1(11Z)); enzyme: Phosphatidate cytidylyltransferase (CDS1), Phosphatidate cytidylyltransferase, mitochondrial (TAM41)
2. CDP-DG(14:0/14:1(11Z)) + Glycerol 3-phosphate => PGP(16:0/16:0) + Hydrogen Ion + Cytidine monophosphate; enzyme: CDP-diacylglycerol--glycerol-3-phosphate 3-phosphatidyltransferase (PGS1)
3. PGP(16:0/16:0) + water => phosphate + PG(16:0/16:0); enzyme: Phosphatidylglycerophosphatase GEP4, mitochondrial (GEP4)
4. PG(16:0/16:0) + CDP-DG(16:1(11Z)/28:0) => Cytidine monophosphate + Hydrogen Ion + CL(14:0/14:1(11Z)/16:1(11Z)/28:0); enzyme: Cardiolipin synthase (CRD1)
5. CL(14:0/14:1(11Z)/16:1(11Z)/28:0) => 1-MLCL(0:0/16:0/16:0/16:0); enzyme: Cld1p (N1P9W4)
6. 2-MLCL(16:0/16:0/16:0/0:0) => CL(14:0/14:1(11Z)/16:1(11Z)/28:0); enzyme: Taz1p (N1NWI7)

Proteins:
Probable 1-acyl-sn-glycerol-3-phosphate acyltransferase (SLC1, YDL052C, P33333); Glycerol-3-phosphate O-acyltransferase 1 (GPT1, YBL011W, P32784); Glycerol-3-phosphate O-acyltransferase 2 (GPT2, YKR067W, P36148); Lysophospholipid acyltransferase (ALE1, YOR175C, Q08548); CDP-diacylglycerol--glycerol-3-phosphate 3-phosphatidyltransferase (PGS1, YCL004W, P25578); Phosphatidate cytidylyltransferase (CDS1, YBR029C, P38221); Cardiolipin synthase (CRD1, YDL142C, Q07560); Lipase 5 (TGL5, YOR081C, Q12043); Lipase 4 (TGL4, YKR089C, P36165); Phosphatidylglycerophosphatase GEP4, mitochondrial (GEP4, YHR100C, P38812); Taz1p (N1NWI7); Cld1p (N1P9W4); Mitochondrial distribution and morphology protein 35 (MDM35, YKL053C-A, O60200); Mitochondrial distribution and morphology protein 10 (MDM10, YAL010C, P18409); Maintenance of mitochondrial morphology protein 1 (MMM1, YLL006W, P41800); Mitochondrial distribution and morphology protein 34 (MDM34, YGL219C, P53083); Phosphatidate cytidylyltransferase, mitochondrial (TAM41, YGR046W, P53230); Protein UPS1, mitochondrial (UPS1, YLR193C, Q05776); Lysophosphatidic acid:oleoyl-CoA acyltransferase 1 (LOA1, YPR139C, Q06508); Mitochondrial distribution and morphology protein 12 (MDM12, YOL009C, Q92328)

Metabolites:
Coenzyme A; Glycerol 3-phosphate; Pyrophosphate; LPA(16:0/0:0); Cytidine triphosphate; Palmityl-CoA; Dihydroxyacetone phosphate; Cytidine monophosphate; NADPH; NADP; hexadec-2-enoyl-CoA; palmitoyl-CoA; hydron; water; phosphate; PA(16:0/16:1(9Z)); CL(14:0/14:1(11Z)/16:1(11Z)/28:0); 1-MLCL(0:0/16:0/16:0/16:0); 2-MLCL(16:0/16:0/16:0/0:0); CDP-DG(14:0/14:1(11Z)); CDP-DG(16:1(11Z)/28:0); PA(14:0/14:1(11Z)); PGP(16:0/16:0); PG(16:0/16:0); Glycerone phosphate